A KEGG organism pathway
Organism: Leptospira weilii (Prokaryotes > Bacteria > Spirochaetota > Leptospira) (part 2 of 2)
The steps and any description are KEGG's general ones. This genome's genes are matched to them by orthology.

Further reactions
  Indoleglycerol phosphate <=> Indole. Indoleglycerol phosphate <=> Indole + D-Glyceraldehyde 3-phosphate (R02340, EC 4.2.1.20). Catalysed by tryptophan synthase alpha chain: FHG68_05545; tryptophan synthase beta chain: trpB.
  L-Methionine <=> S-Adenosyl-L-methionine. Orthophosphate + Diphosphate + S-Adenosyl-L-methionine <=> ATP + L-Methionine + H2O (R00177, EC 2.5.1.6). Catalysed by S-adenosylmethionine synthetase: FHG68_12670.
  Chorismate <=> Prephenate (R01715, EC 5.4.99.5). Catalysed by chorismate mutase / prephenate dehydratase: pheA (FHG68_13450).
  Prephenate <=> Phenylpyruvate. Prephenate <=> Phenylpyruvate + H2O + CO2 (R01373, EC 4.2.1.51). Catalysed by chorismate mutase / prephenate dehydratase: pheA.
  Phenylpyruvate <=> L-Phenylalanine. L-Phenylalanine + 2-Oxoglutarate <=> Phenylpyruvate + L-Glutamate (R00694, EC 2.6.1.1, 2.6.1.9). Catalysed by aspartate aminotransferase: FHG68_09415; histidinol-phosphate aminotransferase: FHG68_14180.
  L-Arogenate <=> L-Phenylalanine. L-Arogenate <=> L-Phenylalanine + H2O + CO2 (R00691, EC 4.2.1.51). Catalysed by chorismate mutase / prephenate dehydratase: pheA.
  L-Glutamate + L-Cysteine => gamma-L-Glutamyl-L-cysteine. ATP + L-Glutamate + L-Cysteine <=> ADP + Orthophosphate + gamma-L-Glutamyl-L-cysteine (R00894, EC 6.3.2.2). Catalysed by glutamate---cysteine ligase: gshA (FHG68_09295).
  trans,trans-Farnesyl diphosphate <=> di-trans,poly-cis-Undecaprenyl diphosphate. trans,trans-Farnesyl diphosphate + 8 Isopentenyl diphosphate <=> di-trans,poly-cis-Undecaprenyl diphosphate + 8 Diphosphate (R06447, EC 2.5.1.31). Catalysed by undecaprenyl diphosphate synthase: FHG68_05515.
  trans,trans-Farnesyl diphosphate <=> all-trans-Octaprenyl diphosphate. trans,trans-Farnesyl diphosphate + 5 Isopentenyl diphosphate <=> all-trans-Octaprenyl diphosphate + 5 Diphosphate (R09248, EC 2.5.1.90). Catalysed by octaprenyl-diphosphate synthase: FHG68_16265.
  Acetaldehyde <=> Acetate. Acetaldehyde + NAD+ + H2O <=> Acetate + NADH + H+ (R00710, EC 1.2.1.3). Catalysed by aldehyde dehydrogenase (NAD+): FHG68_16200.
  Acetate <=> Acetyl-CoA. ATP + Acetate + CoA <=> AMP + Diphosphate + Acetyl-CoA (R00235, EC 6.2.1.1). Catalysed by acetyl-CoA synthetase: acs (FHG68_19020).
  Propanoyl-CoA + Acetyl-CoA <=> 2-Methylacetoacetyl-CoA. Propanoyl-CoA + Acetyl-CoA <=> CoA + 2-Methylacetoacetyl-CoA (R00927, EC 2.3.1.16). Catalysed by acetyl-CoA acyltransferase: FHG68_06220.
  Malonyl-CoA <=> Dodecanoyl-[acyl-carrier protein]. Malonyl-CoA + Acetyl-CoA <=> Dodecanoyl-[acyl-carrier protein] (R11671). Catalysed by 3-oxoacyl-[acyl-carrier protein] reductase: FHG68_00080, fabG (FHG68_05600), FHG68_10475, FHG68_16300, FHG68_20070.
  L-Aspartate <=> Oxaloacetate. L-Aspartate + 2-Oxoglutarate <=> Oxaloacetate + L-Glutamate (R00355, EC 2.6.1.1). Catalysed by aspartate aminotransferase: FHG68_09415.
  Oxaloacetate <=> Phosphoenolpyruvate. ATP + Oxaloacetate <=> ADP + Phosphoenolpyruvate + CO2 (R00341, EC 4.1.1.49). Catalysed by phosphoenolpyruvate carboxykinase (ATP): pckA (FHG68_18300).
  Pyruvate <=> Phosphoenolpyruvate. ATP + Pyruvate <=> ADP + Phosphoenolpyruvate (R00200, EC 2.7.1.40). Catalysed by pyruvate kinase: pyk (FHG68_14595), pyk (FHG68_20755).
  Pyruvate <=> Acetyl-CoA. Pyruvate + CoA + NAD+ <=> Acetyl-CoA + CO2 + NADH + H+ (R00209, EC 1.2.1.104). Catalysed by pyruvate dehydrogenase E1 component subunit alpha: pdhA (FHG68_11450); pyruvate dehydrogenase E1 component subunit beta: FHG68_11455; dihydrolipoyl dehydrogenase: lpdA; pyruvate dehydrogenase E2 component (dihydrolipoyllysine-residue acetyltransferase): FHG68_11460.
  4-Coumarate <=> 4-Hydroxystyrene. 4-Coumarate <=> 4-Hydroxystyrene + CO2 (R02952, EC 4.1.1.102). Catalysed by flavin prenyltransferase: FHG68_10520.
  L-Tyrosine <=> 3-(4-Hydroxyphenyl)pyruvate. L-Tyrosine + 2-Oxoglutarate <=> 3-(4-Hydroxyphenyl)pyruvate + L-Glutamate (R00734, EC 2.6.1.1, 2.6.1.9). Catalysed by aspartate aminotransferase: FHG68_09415; histidinol-phosphate aminotransferase: FHG68_14180.
  Dimethylallyl diphosphate <=> tRNA containing 6-isopentenyladenosine. Dimethylallyl diphosphate + tRNA adenine <=> Diphosphate + tRNA containing 6-isopentenyladenosine (R01122, EC 2.5.1.75). Catalysed by tRNA dimethylallyltransferase: miaA (FHG68_08050).
  Dimethylallyl diphosphate <=> 1-Hydroxy-2-methyl-2-butenyl 4-diphosphate. Dimethylallyl diphosphate + 2 Oxidized ferredoxin + H2O <=> 1-Hydroxy-2-methyl-2-butenyl 4-diphosphate + 2 Reduced ferredoxin + 2 H+ (R08210, EC 1.17.7.4). Catalysed by 4-hydroxy-3-methylbut-2-en-1-yl diphosphate reductase: ispH.
  Chorismate <=> 3-[(1-Carboxyvinyl)oxy]benzoate. Chorismate <=> 3-[(1-Carboxyvinyl)oxy]benzoate + H2O (R10666, EC 4.2.1.151). Catalysed by chorismate dehydratase: FHG68_16095.
  Dehypoxanthine futalosine <=> Cyclic dehypoxanthine futalosine. Dehypoxanthine futalosine + S-Adenosyl-L-methionine <=> Cyclic dehypoxanthine futalosine + 5'-Deoxyadenosine + L-Methionine (R08588, EC 1.21.98.1). Catalysed by cyclic dehypoxanthinyl futalosine synthase: mqnC (FHG68_06140).
  Cyclic dehypoxanthine futalosine <=> 1,4-Dihydroxy-6-naphthoate. Cyclic dehypoxanthine futalosine <=> 1,4-Dihydroxy-6-naphthoate + Glycerone (R08589, EC 4.1.99.29). Catalysed by 5,8-dihydroxy-2-naphthoate synthase: FHG68_19480.
  L-Valine <=> 3-Methyl-2-oxobutanoic acid. L-Valine + Pyruvate <=> 3-Methyl-2-oxobutanoic acid + L-Alanine (R01215, EC 2.6.1.66). Catalysed by valine--pyruvate aminotransferase: FHG68_00730; alanine-synthesizing transaminase: FHG68_18405.
  2-Oxoglutarate <=> Succinyl-CoA. 2-Oxoglutarate + CoA + NAD+ <=> Succinyl-CoA + CO2 + NADH + H+ (R08549, EC 1.2.1.105). Catalysed by 2-oxoglutarate dehydrogenase E1 component: FHG68_13570; dihydrolipoyl dehydrogenase: lpdA; 2-oxoglutarate dehydrogenase E2 component (dihydrolipoamide succinyltransferase): odhB (FHG68_13580).
  L-Glutamate <=> 2-Oxoglutarate. 2 L-Glutamate + NADP+ <=> L-Glutamine + 2-Oxoglutarate + NADPH + H+ (R00114, EC 1.4.1.13). Catalysed by glutamate synthase (NADPH) large chain: gltB (FHG68_04170).
  L-Glutamate <=> L-Glutamyl 5-phosphate. ATP + L-Glutamate <=> ADP + L-Glutamyl 5-phosphate (R00239, EC 2.7.2.11). Catalysed by glutamate 5-kinase: proB (FHG68_17110).
  L-Glutamate <=> N-Acetyl-L-glutamate. Acetyl-CoA + L-Glutamate <=> CoA + N-Acetyl-L-glutamate (R00259, EC 2.3.1.1). Catalysed by glutamate N-acetyltransferase / amino-acid N-acetyltransferase: argJ (FHG68_01195).
  N-Acetyl-L-glutamate <=> N-Acetyl-L-glutamate 5-phosphate. ATP + N-Acetyl-L-glutamate <=> ADP + N-Acetyl-L-glutamate 5-phosphate (R02649, EC 2.7.2.8). Catalysed by acetylglutamate kinase: FHG68_06205, argB (FHG68_20040).
  Uroporphyrinogen I <=> Coproporphyrinogen I. Uroporphyrinogen I <=> Coproporphyrinogen I + 4 CO2 (R04972, EC 4.1.1.37). Catalysed by uroporphyrinogen decarboxylase: FHG68_19530.
  Coproporphyrinogen III <=> Coproporphyrin III. Coproporphyrinogen III + 3 Oxygen <=> Coproporphyrin III + 3 Hydrogen peroxide (R04178, EC 1.3.3.15). Catalysed by protoporphyrinogen/coproporphyrinogen III oxidase: hemG.
  Heme <=> Heme O. Heme + H2O + trans,trans-Farnesyl diphosphate <=> Heme O + Diphosphate (R07411, EC 2.5.1.141). Catalysed by heme o synthase: cyoE (FHG68_18350).
  Heme O <=> Heme A. Heme O + H2O + 2 Acceptor <=> Heme A + 2 Reduced acceptor (R07412, EC 1.17.99.9). Catalysed by heme a synthase: FHG68_18345.
  Heme <=> Biliverdin. Heme + 6 Reduced ferredoxin + 3 Oxygen + 6 H+ <=> Biliverdin + Fe2+ + CO + 6 Oxidized ferredoxin + 3 H2O (R11579, EC 1.14.15.20). Catalysed by heme oxygenase (biliverdin-producing, ferredoxin): FHG68_20395.
  3-Phospho-D-glycerate <=> 3-Phospho-D-glyceroyl phosphate. ATP + 3-Phospho-D-glycerate <=> ADP + 3-Phospho-D-glyceroyl phosphate (R01512, EC 2.7.2.3). Catalysed by phosphoglycerate kinase: FHG68_08800.
  3-Phospho-D-glycerate <=> 3-Phosphonooxypyruvate. 3-Phospho-D-glycerate + NAD+ <=> 3-Phosphonooxypyruvate + NADH + H+ (R01513, EC 1.1.1.95). Catalysed by D-3-phosphoglycerate dehydrogenase / 2-oxoglutarate reductase: FHG68_08430, serA (FHG68_11245).
  L-Serine <=> O-Phospho-L-serine. O-Phospho-L-serine + H2O <=> L-Serine + Orthophosphate (R00582, EC 3.1.3.3). Catalysed by phosphoserine phosphatase: serB (FHG68_09490).
  O-Phospho-L-serine <=> 3-Phosphonooxypyruvate. O-Phospho-L-serine + 2-Oxoglutarate <=> 3-Phosphonooxypyruvate + L-Glutamate (R04173, EC 2.6.1.52). Catalysed by phosphoserine aminotransferase: serC (FHG68_18095).
  L-Homocysteine <=> L-Methionine. 5-Methyltetrahydrofolate + L-Homocysteine <=> Tetrahydrofolate + L-Methionine (R00946, EC 2.1.1.13). Catalysed by 5-methyltetrahydrofolate--homocysteine methyltransferase: metH (FHG68_20015).
  2-(2'-Methylthio)ethylmalic acid <=> 3-(2'-Methylthio)ethylmalic acid (R08620, EC 4.2.1.170). Catalysed by 3-isopropylmalate/(R)-2-methylmalate dehydratase large subunit: leuC.
  2-Oxo-5-methylthiopentanoic acid <=> Homomethionine. 2-Oxo-5-methylthiopentanoic acid + L-Amino acid <=> Homomethionine + 2-Oxo acid (R08622, EC 2.6.1.-). Catalysed by branched-chain amino acid aminotransferase: FHG68_19445.
  2-Phospho-D-glycerate <=> Phosphoenolpyruvate. 2-Phospho-D-glycerate <=> Phosphoenolpyruvate + H2O (R00658, EC 4.2.1.11). Catalysed by enolase 1/2/3: FHG68_11765.
  2-Phospho-D-glycerate <=> 3-Phospho-D-glycerate (R01518, EC 5.4.2.12). Catalysed by 2,3-bisphosphoglycerate-independent phosphoglycerate mutase: FHG68_00965.
  Ammonia <=> L-Glutamine. L-Glutamine + H2O <=> L-Glutamate + Ammonia (R00256, EC 3.5.1.2, 6.3.5.5). Catalysed by carbamoyl-phosphate synthase large subunit: carB; carbamoyl-phosphate synthase small subunit: carA; phosphoribosylformylglycinamidine synthase subunit PurQ / glutaminase: purQ (FHG68_03895).
  L-Proline <=> (S)-1-Pyrroline-5-carboxylate. L-Proline + NAD+ <=> (S)-1-Pyrroline-5-carboxylate + NADH + H+ (R01248, EC 1.5.1.2). Catalysed by pyrroline-5-carboxylate reductase: proC (FHG68_13160).
  L-Proline <=> (S)-1-Pyrroline-5-carboxylate. L-Proline + NADP+ <=> (S)-1-Pyrroline-5-carboxylate + NADPH + H+ (R01251, EC 1.5.1.2). Catalysed by pyrroline-5-carboxylate reductase: proC.
  ATP + Glycerol <=> ADP + sn-Glycerol 3-phosphate (R00847, EC 2.7.1.30). Catalysed by glycerol kinase: glpK (FHG68_09360), FHG68_15875.
  Links D-Glyceraldehyde and D-Glycerate. D-Glyceraldehyde + NAD+ + H2O <=> D-Glycerate + NADH + H+ (R01752, EC 1.2.1.3). Catalysed by aldehyde dehydrogenase (NAD+): FHG68_16200.
  CDP-diacylglycerol <=> Phosphatidylserine. CDP-diacylglycerol + L-Serine <=> CMP + Phosphatidylserine (R01800, EC 2.7.8.8). Catalysed by CDP-diacylglycerol---serine O-phosphatidyltransferase: pssA (FHG68_06965).
  Phosphatidylserine <=> Phosphatidylethanolamine. Phosphatidylserine <=> Phosphatidylethanolamine + CO2 (R02055, EC 4.1.1.65). Catalysed by phosphatidylserine decarboxylase: psd (FHG68_12300).
  Phosphatidate <=> CDP-diacylglycerol. CTP + Phosphatidate <=> Diphosphate + CDP-diacylglycerol (R01799, EC 2.7.7.41). Catalysed by phosphatidate cytidylyltransferase: FHG68_05520.
  Phosphatidate <=> 1-Acyl-sn-glycerol 3-phosphate. Phosphatidate + CoA <=> 1-Acyl-sn-glycerol 3-phosphate + Acyl-CoA (R02241, EC 2.3.1.51). Catalysed by 1-acyl-sn-glycerol-3-phosphate acyltransferase: FHG68_05835, FHG68_08930.
  ADP <=> ATP. ATP + NDP <=> ADP + Nucleoside triphosphate (R00331, EC 2.7.4.6). Catalysed by nucleoside-diphosphate kinase: FHG68_00845.
  L-Glutamate 5-semialdehyde <=> L-Glutamyl 5-phosphate. L-Glutamate 5-semialdehyde + Orthophosphate + NADP+ <=> L-Glutamyl 5-phosphate + NADPH + H+ (R03313, EC 1.2.1.41). Catalysed by glutamate-5-semialdehyde dehydrogenase: FHG68_17115.
  N-Acetyl-L-glutamate 5-semialdehyde <=> N-Acetyl-L-glutamate 5-phosphate. N-Acetyl-L-glutamate 5-semialdehyde + Orthophosphate + NADP+ <=> N-Acetyl-L-glutamate 5-phosphate + NADPH + H+ (R03443, EC 1.2.1.38). Catalysed by N-acetyl-gamma-glutamyl-phosphate reductase: FHG68_09625.
  S-Adenosylmethioninamine + Putrescine <=> Spermidine. S-Adenosylmethioninamine + Putrescine <=> 5'-Methylthioadenosine + Spermidine (R01920, EC 2.5.1.16). Catalysed by spermidine synthase: FHG68_16610, speE (FHG68_20625).
  sn-Glycerol 3-phosphate <=> Glycerone phosphate. sn-Glycerol 3-phosphate + NAD+ <=> Glycerone phosphate + NADH + H+ (R00842, EC 1.1.1.94). Catalysed by glycerol-3-phosphate dehydrogenase (NAD(P)+): FHG68_03180.
  sn-Glycerol 3-phosphate <=> Glycerone phosphate. sn-Glycerol 3-phosphate + NADP+ <=> Glycerone phosphate + NADPH + H+ (R00844, EC 1.1.1.94). Catalysed by glycerol-3-phosphate dehydrogenase (NAD(P)+): FHG68_03180.
  sn-Glycerol 3-phosphate <=> Glycerone phosphate. sn-Glycerol 3-phosphate + FAD <=> Glycerone phosphate + FADH2 (R00848, EC 1.1.5.3). Catalysed by glycerol-3-phosphate dehydrogenase: FHG68_09825, FHG68_10195.
  sn-Glycerol 3-phosphate <=> 1-Acyl-sn-glycerol 3-phosphate. Acyl phosphate + sn-Glycerol 3-phosphate <=> 1-Acyl-sn-glycerol 3-phosphate + Orthophosphate (R12241, EC 2.3.1.275). Catalysed by acyl phosphate:glycerol-3-phosphate acyltransferase: FHG68_06345.
  D-Ribulose 5-phosphate <=> D-Xylulose 5-phosphate (R01529, EC 5.1.3.1). Catalysed by ribulose-phosphate 3-epimerase: rpe (FHG68_10765).
  2-Polyprenyl-6-methoxy-1,4-benzoquinone <=> 2-Polyprenyl-3-methyl-6-methoxy-1,4-benzoquinone. 2-Polyprenyl-6-methoxy-1,4-benzoquinone + S-Adenosyl-L-methionine <=> 2-Polyprenyl-3-methyl-6-methoxy-1,4-benzoquinone + S-Adenosyl-L-homocysteine (R08774). Catalysed by demethylmenaquinone methyltransferase / 2-methoxy-6-polyprenyl-1,4-benzoquinol methylase: FHG68_20280.
  D-Fructose 1,6-bisphosphate <=> Glycerone phosphate + D-Glyceraldehyde 3-phosphate (R01068, EC 4.1.2.13). Catalysed by fructose-bisphosphate aldolase, class I: FHG68_08110.
  D-Glyceraldehyde 3-phosphate <=> Glycerone phosphate (R01015, EC 5.3.1.1). Catalysed by triosephosphate isomerase (TIM): FHG68_08780.
  D-Glyceraldehyde 3-phosphate <=> 3-Phospho-D-glyceroyl phosphate. D-Glyceraldehyde 3-phosphate + Orthophosphate + NAD+ <=> 3-Phospho-D-glyceroyl phosphate + NADH + H+ (R01061, EC 1.2.1.12). Catalysed by glyceraldehyde 3-phosphate dehydrogenase (phosphorylating): gap (FHG68_08805).
  D-Glyceraldehyde 3-phosphate + D-Fructose 6-phosphate <=> D-Erythrose 4-phosphate + D-Xylulose 5-phosphate. D-Fructose 6-phosphate + D-Glyceraldehyde 3-phosphate <=> D-Erythrose 4-phosphate + D-Xylulose 5-phosphate (R01067, EC 2.2.1.1). Catalysed by transketolase: FHG68_12665, FHG68_16255.
  D-Glyceraldehyde 3-phosphate + Sedoheptulose 7-phosphate <=> D-Xylulose 5-phosphate + D-Ribose 5-phosphate. Sedoheptulose 7-phosphate + D-Glyceraldehyde 3-phosphate <=> D-Ribose 5-phosphate + D-Xylulose 5-phosphate (R01641, EC 2.2.1.1). Catalysed by transketolase: FHG68_12665, FHG68_16255.
  D-Ribose 5-phosphate <=> 5-Phospho-alpha-D-ribose 1-diphosphate. ATP + D-Ribose 5-phosphate <=> AMP + 5-Phospho-alpha-D-ribose 1-diphosphate (R01049, EC 2.7.6.1). Catalysed by ribose-phosphate pyrophosphokinase: FHG68_16560.
  D-Ribose 5-phosphate <=> D-Ribulose 5-phosphate (R01056, EC 5.3.1.6). Catalysed by ribose 5-phosphate isomerase B: rpiB (FHG68_18105).
  D-Glyceraldehyde 3-phosphate + Sedoheptulose 7-phosphate <=> D-Erythrose 4-phosphate + D-Fructose 6-phosphate. Sedoheptulose 7-phosphate + D-Glyceraldehyde 3-phosphate <=> D-Erythrose 4-phosphate + D-Fructose 6-phosphate (R08575, EC 2.2.1.2). Catalysed by transaldolase: fsa (FHG68_10325).
  D-Fructose 6-phosphate <=> D-Fructose 1,6-bisphosphate. D-Fructose 1,6-bisphosphate + H2O <=> D-Fructose 6-phosphate + Orthophosphate (R00762, EC 3.1.3.11). Catalysed by fructose-1,6-bisphosphatase I: FHG68_09780.
  D-Mannose 1-phosphate <=> NDP-D-mannose (R11429). Catalysed by NDP-mannose synthase: FHG68_08470.
  2-Oxoadipate <=> Glutaryl-CoA. 2-Oxoadipate + CoA + NAD+ <=> Glutaryl-CoA + CO2 + NADH + H+ (R01933, EC 1.2.1.-). Catalysed by dihydrolipoyl dehydrogenase: lpdA; 2-oxoglutarate dehydrogenase E2 component (dihydrolipoamide succinyltransferase): odhB.
  Deacetylcephalosporin C <=> Cephalosporin C. Cephalosporin C + H2O <=> Deacetylcephalosporin C + Acetate (R03062, EC 3.1.1.41). Catalysed by cephalosporin-C deacetylase: FHG68_12720.
  Indole <=> L-Tryptophan. L-Serine + Indole <=> L-Tryptophan + H2O (R00674, EC 4.2.1.20). Catalysed by tryptophan synthase alpha chain: FHG68_05545; tryptophan synthase beta chain: trpB.
  S-Adenosyl-L-methionine <=> S-Adenosylmethioninamine. S-Adenosyl-L-methionine + H+ <=> S-Adenosylmethioninamine + CO2 (R00178, EC 4.1.1.50). Catalysed by S-adenosylmethionine decarboxylase: FHG68_20635.
  Prephenate <=> 3-(4-Hydroxyphenyl)pyruvate. Prephenate + NAD+ <=> 3-(4-Hydroxyphenyl)pyruvate + CO2 + NADH + H+ (R01728, EC 1.3.1.12). Catalysed by prephenate dehydrogenase: FHG68_13445.
  Isocitrate <=> Oxalosuccinate. Isocitrate + NADP+ <=> Oxalosuccinate + NADPH + H+ (R01899, EC 1.1.1.42). Catalysed by isocitrate dehydrogenase: FHG68_01635, FHG68_18355.
  Oxalosuccinate <=> 2-Oxoglutarate. Oxalosuccinate <=> 2-Oxoglutarate + CO2 (R00268, EC 1.1.1.42). Catalysed by isocitrate dehydrogenase: FHG68_01635, FHG68_18355.
  (S)-Malate <=> Fumarate. (S)-Malate <=> Fumarate + H2O (R01082, EC 4.2.1.2). Catalysed by fumarate hydratase, class II: fumC (FHG68_00795).
  D-Glucose 1-phosphate <=> alpha-D-Glucose 6-phosphate (R00959, EC 5.4.2.2). Catalysed by phosphoglucomutase: FHG68_09525.
  alpha-D-Glucose 6-phosphate <=> beta-D-Glucose 6-phosphate (R02739, EC 5.3.1.9). Catalysed by glucose-6-phosphate isomerase: FHG68_15475.
  D-Glucono-1,5-lactone 6-phosphate <=> 6-Phospho-D-gluconate. D-Glucono-1,5-lactone 6-phosphate + H2O <=> 6-Phospho-D-gluconate (R02035, EC 3.1.1.31). Catalysed by 6-phosphogluconolactonase: pgl (FHG68_08360).
  alpha-D-Glucose 6-phosphate <=> beta-D-Fructose 6-phosphate (R02740, EC 5.3.1.9). Catalysed by glucose-6-phosphate isomerase: FHG68_15475.
  alpha-D-Glucose 6-phosphate <=> D-Fructose 6-phosphate (R13199, EC 5.3.1.9). Catalysed by glucose-6-phosphate isomerase: FHG68_15475.
  D-Glucose 1-phosphate <=> D-Glucose 6-phosphate (R08639, EC 5.4.2.2). Catalysed by phosphoglucomutase: FHG68_09525.
  D-Glucose 6-phosphate <=> D-Glucose. ATP + D-Glucose <=> ADP + D-Glucose 6-phosphate (R00299, EC 2.7.1.2). Catalysed by glucokinase: FHG68_13905.
  D-Glucose 6-phosphate <=> D-Fructose 6-phosphate (R00771, EC 5.3.1.9). Catalysed by glucose-6-phosphate isomerase: FHG68_15475.
  1D-myo-Inositol 3-phosphate <=> myo-Inositol. 1D-myo-Inositol 3-phosphate + H2O <=> myo-Inositol + Orthophosphate (R01187, EC 3.1.3.25). Catalysed by myo-inositol-1(or 4)-monophosphatase: FHG68_00140, FHG68_01085, FHG68_08390, FHG68_10435.
  L-Homoserine <=> O-Succinyl-L-homoserine. Succinyl-CoA + L-Homoserine <=> CoA + O-Succinyl-L-homoserine (R01777, EC 2.3.1.46). Catalysed by homoserine O-acetyltransferase/O-succinyltransferase: FHG68_09060.
  O-Succinyl-L-homoserine <=> Succinate + L-Cystathionine. O-Succinyl-L-homoserine + L-Cysteine <=> L-Cystathionine + Succinate (R03260, EC 2.5.1.48). Catalysed by cystathionine gamma-synthase: FHG68_00480.
  Succinate <=> Succinyl-CoA. ATP + Succinate + CoA <=> ADP + Orthophosphate + Succinyl-CoA (R00405, EC 6.2.1.5). Catalysed by succinyl-CoA synthetase alpha subunit: sucD (FHG68_14525); succinyl-CoA synthetase beta subunit: sucC (FHG68_14520).
  Succinate <=> Fumarate. Quinone + Succinate <=> Hydroquinone + Fumarate (R02164, EC 1.3.5.1). Catalysed by succinate dehydrogenase flavoprotein subunit: FHG68_11300; succinate dehydrogenase iron-sulfur subunit: FHG68_11305; succinate dehydrogenase cytochrome b subunit: FHG68_11295.
  Penicillin <=> 6-Aminopenicillanate. Penicillin + H2O <=> Carboxylate + 6-Aminopenicillanate (R02170, EC 3.5.1.11). Catalysed by penicillin G amidase: FHG68_17845.
  Fe-coproporphyrin III <=> Coproporphyrin III. Fe-coproporphyrin III + 2 H+ <=> Coproporphyrin III + Fe2+ (R11329, EC 4.99.1.9). Catalysed by protoporphyrin/coproporphyrin ferrochelatase: hemH.
  Aminofructose 6-phosphate <=> Iminoerythrose 4-phosphate. Aminofructose 6-phosphate + D-Ribose 5-phosphate <=> Iminoerythrose 4-phosphate + Sedoheptulose 7-phosphate (R06590, EC 2.2.1.1). Catalysed by transketolase: FHG68_12665, FHG68_16255.
  AMP <=> ADP. ATP + AMP <=> 2 ADP (R00127, EC 2.7.4.3). Catalysed by adenylate kinase: FHG68_16395.
  IMP <=> 1-(5'-Phosphoribosyl)-5-formamido-4-imidazolecarboxamide. IMP + H2O <=> 1-(5'-Phosphoribosyl)-5-formamido-4-imidazolecarboxamide (R01127, EC 3.5.4.10). Catalysed by phosphoribosylaminoimidazolecarboxamide formyltransferase / IMP cyclohydrolase: purH (FHG68_10310).
  IMP <=> Xanthosine 5'-phosphate. IMP + NAD+ + H2O <=> Xanthosine 5'-phosphate + NADH + H+ (R01130, EC 1.1.1.205). Catalysed by IMP dehydrogenase: guaB (FHG68_11605).
  Xanthosine 5'-phosphate <=> Xanthine. Xanthosine 5'-phosphate + Diphosphate <=> Xanthine + 5-Phospho-alpha-D-ribose 1-diphosphate (R02142, EC 2.4.2.8). Catalysed by hypoxanthine phosphoribosyltransferase: hpt (FHG68_18985).
  Xanthosine 5'-phosphate <=> Xanthosine. Xanthosine 5'-phosphate + H2O <=> Xanthosine + Orthophosphate (R02719, EC 3.1.3.5). Catalysed by 5'/3'-nucleotidase: surE (FHG68_17170).
  Xanthosine <=> Xanthine. Xanthosine + Orthophosphate <=> Xanthine + alpha-D-Ribose 1-phosphate (R02297, EC 2.4.2.1). Catalysed by purine/pyrimidine-nucleoside phosphorylase: FHG68_18005.
  Sulfate <=> Adenylyl sulfate. ATP + Sulfate <=> Diphosphate + Adenylyl sulfate (R00529, EC 2.7.7.4). Catalysed by sulfate adenylyltransferase subunit 1: FHG68_18565; sulfate adenylyltransferase subunit 2: cysD (FHG68_18570).
  5-Phosphoribosylamine <=> 5-Phospho-alpha-D-ribose 1-diphosphate. 5-Phosphoribosylamine + Diphosphate + L-Glutamate <=> L-Glutamine + 5-Phospho-alpha-D-ribose 1-diphosphate + H2O (R01072, EC 2.4.2.14). Catalysed by amidophosphoribosyltransferase: FHG68_01545.
  L-Leucine <=> 4-Methyl-2-oxopentanoate. L-Leucine + 2-Oxoglutarate <=> 4-Methyl-2-oxopentanoate + L-Glutamate (R01090, EC 2.6.1.42). Catalysed by branched-chain amino acid aminotransferase: FHG68_19445.
  Butanoyl-CoA <=> Crotonoyl-CoA. Butanoyl-CoA + FAD <=> FADH2 + Crotonoyl-CoA (R01175, EC 1.3.8.7). Catalysed by acyl-CoA dehydrogenase: FHG68_11860, FHG68_15610, FHG68_16935, FHG68_18690.
  beta-D-Glucose <=> beta-D-Glucose 6-phosphate. ATP + beta-D-Glucose <=> ADP + beta-D-Glucose 6-phosphate (R01600, EC 2.7.1.2). Catalysed by glucokinase: FHG68_13905.
  Apo-[acyl-carrier protein] <=> Acyl-carrier protein. CoA + Apo-[acyl-carrier protein] <=> Adenosine 3',5'-bisphosphate + Acyl-carrier protein (R01625, EC 2.7.8.7). Catalysed by holo-[acyl-carrier protein] synthase: acpS (FHG68_05475).
  alpha-D-Glucose <=> alpha-D-Glucose 6-phosphate. ATP + alpha-D-Glucose <=> ADP + alpha-D-Glucose 6-phosphate (R01786, EC 2.7.1.2). Catalysed by glucokinase: FHG68_13905.
  N-Acetylornithine <=> N-Acetyl-L-glutamate 5-semialdehyde. N-Acetylornithine + 2-Oxoglutarate <=> N-Acetyl-L-glutamate 5-semialdehyde + L-Glutamate (R02283, EC 2.6.1.11). Catalysed by acetylornithine/N-succinyldiaminopimelate aminotransferase: FHG68_09520.
  (S)-3-Hydroxybutanoyl-CoA <=> Crotonoyl-CoA. (S)-3-Hydroxybutanoyl-CoA <=> Crotonoyl-CoA + H2O (R03026, EC 4.2.1.150). Catalysed by short-chain-enoyl-CoA hydratase: FHG68_10210, FHG68_14120.
  (S)-2-Methylbutanoyl-CoA <=> 2-Methylbut-2-enoyl-CoA. (S)-2-Methylbutanoyl-CoA + Acceptor <=> 2-Methylbut-2-enoyl-CoA + Reduced acceptor (R03172, EC 1.3.8.7). Catalysed by acyl-CoA dehydrogenase: FHG68_11860, FHG68_15610, FHG68_16935, FHG68_18690.
  5-Phosphoribosylamine <=> 5'-Phosphoribosylglycinamide. ATP + 5-Phosphoribosylamine + Glycine <=> ADP + Orthophosphate + 5'-Phosphoribosylglycinamide (R04144, EC 6.3.4.13). Catalysed by phosphoribosylamine---glycine ligase: FHG68_15835.
  5'-Phosphoribosylglycinamide <=> 5'-Phosphoribosyl-N-formylglycinamide. 10-Formyltetrahydrofolate + 5'-Phosphoribosylglycinamide <=> Tetrahydrofolate + 5'-Phosphoribosyl-N-formylglycinamide (R04325, EC 2.1.2.2). Catalysed by phosphoribosylglycinamide formyltransferase 1: FHG68_10305.
  5'-Phosphoribosyl-N-formylglycinamide <=> 2-(Formamido)-N1-(5'-phosphoribosyl)acetamidine. ATP + 5'-Phosphoribosyl-N-formylglycinamide + L-Glutamine + H2O <=> ADP + Orthophosphate + 2-(Formamido)-N1-(5'-phosphoribosyl)acetamidine + L-Glutamate (R04463, EC 6.3.5.3). Catalysed by phosphoribosylformylglycinamidine synthase subunit PurS: purS (FHG68_03890); phosphoribosylformylglycinamidine synthase subunit PurQ / glutaminase: purQ; phosphoribosylformylglycinamidine synthase subunit PurL: purL (FHG68_14510).
  2-(Formamido)-N1-(5'-phosphoribosyl)acetamidine <=> Aminoimidazole ribotide. ATP + 2-(Formamido)-N1-(5'-phosphoribosyl)acetamidine <=> ADP + Orthophosphate + Aminoimidazole ribotide (R04208, EC 6.3.3.1). Catalysed by phosphoribosylformylglycinamidine cyclo-ligase: FHG68_14615.
  Aminoimidazole ribotide <=> 5-Carboxyamino-1-(5-phospho-D-ribosyl)imidazole. ATP + Aminoimidazole ribotide + HCO3- <=> ADP + Orthophosphate + 5-Carboxyamino-1-(5-phospho-D-ribosyl)imidazole (R07404, EC 6.3.4.18). Catalysed by 5-(carboxyamino)imidazole ribonucleotide synthase: FHG68_13305.
  5-Carboxyamino-1-(5-phospho-D-ribosyl)imidazole <=> 1-(5-Phospho-D-ribosyl)-5-amino-4-imidazolecarboxylate (R07405, EC 5.4.99.18). Catalysed by 5-(carboxyamino)imidazole ribonucleotide mutase: purE (FHG68_13300).
  1-(5-Phospho-D-ribosyl)-5-amino-4-imidazolecarboxylate <=> 1-(5'-Phosphoribosyl)-5-amino-4-(N-succinocarboxamide)-imidazole. ATP + 1-(5-Phospho-D-ribosyl)-5-amino-4-imidazolecarboxylate + L-Aspartate <=> ADP + Orthophosphate + 1-(5'-Phosphoribosyl)-5-amino-4-(N-succinocarboxamide)-imidazole (R04591, EC 6.3.2.6). Catalysed by phosphoribosylaminoimidazole-succinocarboxamide synthase: FHG68_03885.
  1-(5'-Phosphoribosyl)-5-amino-4-(N-succinocarboxamide)-imidazole <=> 1-(5'-Phosphoribosyl)-5-amino-4-imidazolecarboxamide. 1-(5'-Phosphoribosyl)-5-amino-4-(N-succinocarboxamide)-imidazole <=> Fumarate + 1-(5'-Phosphoribosyl)-5-amino-4-imidazolecarboxamide (R04559, EC 4.3.2.2). Catalysed by adenylosuccinate lyase: FHG68_05250.
  1-(5'-Phosphoribosyl)-5-amino-4-imidazolecarboxamide <=> 1-(5'-Phosphoribosyl)-5-formamido-4-imidazolecarboxamide. 10-Formyltetrahydrofolate + 1-(5'-Phosphoribosyl)-5-amino-4-imidazolecarboxamide <=> Tetrahydrofolate + 1-(5'-Phosphoribosyl)-5-formamido-4-imidazolecarboxamide (R04560, EC 2.1.2.3). Catalysed by phosphoribosylaminoimidazolecarboxamide formyltransferase / IMP cyclohydrolase: purH.
  5'-Phosphoribosylglycinamide <=> 5'-Phosphoribosyl-N-formylglycinamide. Formate + ATP + 5'-Phosphoribosylglycinamide <=> ADP + Orthophosphate + 5'-Phosphoribosyl-N-formylglycinamide (R06974, EC 6.3.1.21). Catalysed by phosphoribosylglycinamide formyltransferase 2: purT (FHG68_19080).
  2-Octaprenyl-6-methoxy-1,4-benzoquinone <=> 2-Octaprenyl-3-methyl-6-methoxy-1,4-benzoquinone. 2-Octaprenyl-6-methoxy-1,4-benzoquinone + S-Adenosyl-L-methionine <=> 2-Octaprenyl-3-methyl-6-methoxy-1,4-benzoquinone + S-Adenosyl-L-homocysteine (R04990). Catalysed by demethylmenaquinone methyltransferase / 2-methoxy-6-polyprenyl-1,4-benzoquinol methylase: FHG68_20280.
  UDP-glucose <=> D-Glucose 1-phosphate. UTP + D-Glucose 1-phosphate <=> Diphosphate + UDP-glucose (R00289, EC 2.7.7.9). Catalysed by UTP--glucose-1-phosphate uridylyltransferase: FHG68_20120.
  Sucrose <=> D-Fructose. Sucrose + H2O <=> D-Fructose + D-Glucose (R00801, EC 3.2.1.20). Catalysed by alpha-glucosidase: FHG68_13290.
  Enzyme N6-(dihydrolipoyl)lysine + NAD+ <=> Enzyme N6-(lipoyl)lysine + NADH + H+ (R07618, EC 1.8.1.4). Catalysed by dihydrolipoyl dehydrogenase: lpdA.

Other genes on the map
  plsX (FHG68_13410): phosphate acyltransferase PlsX [K03621; EC 2.3.1.274]

Name of this pathway: Biosynthesis of secondary metabolites - Leptospira weilii
KEGG pathway lwl01110

Modules complete in this genome
  Lysine biosynthesis, DAP aminotransferase pathway, aspartate => lysine (M00527)
  Valine/isoleucine biosynthesis, pyruvate => valine / 2-oxobutanoate => isoleucine (M00019)
  Cysteine biosynthesis, serine => cysteine (M00021)
  Tryptophan biosynthesis, chorismate => tryptophan (M00023)
  Pantothenate biosynthesis, valine/L-aspartate => pantothenate (M00119)
  Threonine biosynthesis, aspartate => homoserine => threonine (M00018)
  Leucine biosynthesis, 2-oxoisovalerate => 2-oxoisocaproate (M00432)
  dTDP-L-Rha biosynthesis, Glc-1P => dTDP-L-Rha (M00793)
